Transport, extracellular in an organism or community that the file does not name
Subsystem of AA5 (Toepfer-Lab/C7-maize-syncom), a genome-scale metabolic model of an organism or community that the file does not name. It holds 38 reactions and 21 genes.
The model file names no subsystems; reactions are grouped by the subsystem or pathway that their identifiers have in BiGG, VMH, KEGG or MetaCyc, so a group may be only a fragment of its pathway.

reaction | equation | compartment | EC | gene rule | PMID
ABTt: L arabinitol transport via passive diffusion | L Arabinitol [extracellular space] ⇌ L Arabinitol [cytosol] | several | - | - | -
ACALDt: Acetaldehyde reversible transport | Acetaldehyde [extracellular space] ⇌ Acetaldehyde [cytosol] | several | - | none (spontaneous) | -
ACGLUtd: Transport of N-Acetyl-L-Glutamate, Diffusion | N-Acetyl-L-glutamate [cytosol] ⇌ N-Acetyl-L-glutamate [extracellular space] | several | - | - | -
AKGt2r: 2 oxoglutarate reversible transport via symport | 2-Oxoglutarate [extracellular space] + H+ [extracellular space] → 2-Oxoglutarate [cytosol] + H+ [cytosol] | several | - | WP_079241215.1 or WP_079242846.1 | -
ARAB_Lt: L arabinoase extracellular transport | L-Arabinose [extracellular space] ⇌ L-Arabinose [cytosol] | several | - | - | -
ARGt2r: L arganine reversible transport via proton symport | L-Arginine [extracellular space] + H+ [extracellular space] → L-Arginine [cytosol] + H+ [cytosol] | several | - | WP_034696290.1 | -
ARGt5r: ARGtiDF | L-Arginine [extracellular space] ⇌ L-Arginine [cytosol] | several | - | WP_034696290.1 | -
CO2t: CO2 transporter via diffusion | CO2 [extracellular space] ⇌ CO2 [cytosol] | several | - | none (spontaneous) | -
DRIBabc: Deoxyribose transport via ABC system | ATP [cytosol] + Deoxyribose [extracellular space] + H2O [cytosol] → ADP [cytosol] + Deoxyribose [cytosol] + H+ [cytosol] + Phosphate [cytosol] | several | - | WP_079241506.1 | -
ETHAt: Ethanolamine transport via diffusion  extracellular | Ethanolamine [extracellular space] ⇌ Ethanolamine [cytosol] | several | - | - | -
FE2t: Iron  II  transport | Fe2+ [extracellular space] → Fe2+ [cytosol] | several | - | WP_079240116.1 or WP_079240694.1 | -
FORGLUt: Transport of N-Formimidoyl-L-Glutamate | N-Formimidoyl-L-glutamate [cytosol] ⇌ N-Formimidoyl-L-glutamate [extracellular space] | several | - | - | -
FUMt2_2: Fumarate transport via proton symport (2 H) | Fumarate [extracellular space] + 2 H+ [extracellular space] → Fumarate [cytosol] + 2 H+ [cytosol] | several | - | WP_079241117.1 | -
GCALDt: Glycoaldehydye reversible transport | Glycolaldehyde [extracellular space] ⇌ Glycolaldehyde [cytosol] | several | - | - | -
GLCt2: D-glucose transport in via proton symport | D-Glucose [extracellular space] + H+ [extracellular space] → D-Glucose [cytosol] + H+ [cytosol] | several | - | WP_079240916.1 or WP_079242750.1 | -
GLYCt: Glycerol transport via channel | Glycerol [cytosol] ⇌ Glycerol [extracellular space] | several | - | WP_079240240.1 | -
GUAt: Guanine transport | Guanine [extracellular space] ⇌ Guanine [cytosol] | several | - | WP_079243155.1 | -
H2Ot: H2O transport via diffusion | H2O [extracellular space] ⇌ H2O [cytosol] | several | - | WP_079242750.1 (can also be spontaneous) | -
HMR_9638: HMR 9638 | 4-Aminobutanal [cytosol] ⇌ 4-Aminobutanal [extracellular space] | several | - | - | -
LCTSt: Lactose transport via proton symport | H+ [extracellular space] + Lactose [extracellular space] → H+ [cytosol] + Lactose [cytosol] | several | - | - | -
LYSt5r: LYStiDF | L-Lysine [extracellular space] ⇌ L-Lysine [cytosol] | several | - | WP_034696290.1 | -
MALt2_2: Malate transport via proton symport (2 H) | 2 H+ [extracellular space] + L-Malate [extracellular space] → 2 H+ [cytosol] + L-Malate [cytosol] | several | - | WP_079241117.1 | -
NAt: Sodium transport (uniport) | Sodium [extracellular space] → Sodium [cytosol] | several | - | WP_079242233.1 or WP_079242750.1 | -
NAt3_1: Sodium proton antiporter  HNA is 11 | H+ [extracellular space] + Sodium [cytosol] → H+ [cytosol] + Sodium [extracellular space] | several | - | WP_079241208.1 or WP_079242427.1 | -
NH4t: Ammonia reversible transport | Ammonium [extracellular space] ⇌ Ammonium [cytosol] | several | - | WP_079240940.1 | -
PACALDt: Phenylacetaldehyde transport  extracellular | Phenylacetaldehyde [cytosol] ⇌ Phenylacetaldehyde [extracellular space] | several | - | - | -
PIt2r: Phosphate reversible transport via symport | H+ [extracellular space] + Phosphate [extracellular space] → H+ [cytosol] + Phosphate [cytosol] | several | - | WP_079240751.1 | -
PROt2r: L proline reversible transport via proton symport | H+ [extracellular space] + L-Proline [extracellular space] → H+ [cytosol] + L-Proline [cytosol] | several | - | WP_079241215.1 or WP_167595413.1 | -
PYDXNtr: Pyridoxine transport via diffusion | Pyridoxine [extracellular space] ⇌ Pyridoxine [cytosol] | several | - | - | -
SPMDt3i: Spermidine transport in via proton antiport | H+ [extracellular space] + Spermidine [cytosol] → H+ [cytosol] + Spermidine [extracellular space] | several | - | WP_079241201.1 | -
SUCCt2r: Succinate transport via proton symport | H+ [extracellular space] + Succinate [extracellular space] → H+ [cytosol] + Succinate [cytosol] | several | - | WP_079242846.1 or WP_079243193.1 | -
SUCRt2: Sucrose transport in via proton symport | H+ [extracellular space] + Sucrose [extracellular space] → H+ [cytosol] + Sucrose [cytosol] | several | - | - | -
THYMt: Thymine reversible transport via facilated diffusion | Thymine [extracellular space] ⇌ Thymine [cytosol] | several | - | WP_079243155.1 | -
URAt: Uracil transport via facilated diffusion | Uracil [extracellular space] ⇌ Uracil [cytosol] | several | - | WP_079243155.1 | -
UREAt: Urea transport via facilitate diffusion | Urea [extracellular space] ⇌ Urea [cytosol] | several | - | WP_079242525.1 or WP_079242750.1 | -
XYLt: D xylose reversible transport | D-Xylose [extracellular space] ⇌ D-Xylose [cytosol] | several | - | - | -
ORNt: Ornithine transport via diffusion | Ornithine [extracellular space] ⇌ Ornithine [cytosol] | several | - | WP_034696290.1 | -
PTRCORNt7: Putrescine/ornithine antiporter | Ornithine [cytosol] + Putrescine [extracellular space] ⇌ Ornithine [extracellular space] + Putrescine [cytosol] | several | - | WP_079241845.1 | -

Genes: WP_079241215.1, WP_079242846.1, WP_034696290.1, WP_079241506.1, WP_079240116.1, WP_079240694.1, WP_079241117.1, WP_079240916.1, WP_079242750.1, WP_079240240.1, WP_079243155.1, WP_079242233.1, WP_079241208.1, WP_079242427.1, WP_079240940.1, WP_079240751.1, WP_167595413.1, WP_079241845.1, WP_079241201.1, WP_079243193.1, WP_079242525.1